Organism: Rattus norvegicus
Category: Metabolic

## Summary
A triglyceride (TG, triacylglycerol, TAG, or triacylglyceride) is an ester derived from glycerol and three fatty acids. Triglycerides are the main constituents of body fat in humans and other animals, as well as vegetable fat. They are also present in the blood to enable the bidirectional transference of adipose fat and blood glucose from the liver, and are a major component of human skin oils (Wikipedia). De novo biosynthesis of triglycerides is also known as the phosphatidic acid pathway, and it is mainly associated with the liver and adipose tissue. All membrane-localized enzymes are coloured dark green in the image. First, dihydroxyacetone phosphate (or glycerone phosphate) from glycolysis is used by the cytosolic enzyme glycerol-3-phosphate dehydrogenase [NAD(+)] to synthesize sn-glycerol 3-phosphate. Second, the mitochondrial outer membrane enzyme glycerol-3-phosphate acyltransferase esterifies an acyl-group to the sn-1 position of sn-glycerol 3-phosphate to form 1-acyl-sn-glycerol 3-phosphate (lysophosphatidic acid or LPA). The next three steps are localized to the endoplasmic reticulum membrane. The enzyme 1-acyl-sn-glycerol-3-phosphate acyltransferase converts LPA into phosphatidic acid (1,2-diacyl-sn-glycerol 3-phosphate) by esterifying an acyl-group to the sn-2 position of the glycerol backbone. Next, magnesium-dependent phosphatidate phosphatase catalyzes the conversion of phosphatidic acid into diacylglycerol. Last, the enzyme diacylglycerol O-acyltransferase synthesizes triacylglycerol from diacylglycerol and a fatty acyl-CoA.

## Steps
1. NADH + Dihydroxyacetone phosphate + Hydrogen Ion => NAD + Glycerol 3-phosphate; catalyst: Glycerol-3-phosphate dehydrogenase [NAD(+)], cytoplasmic (Gpd1l)
2. Anteisoheneicosanoyl-CoA + Glycerol 3-phosphate => Coenzyme A + LPA(a-21:0/0:0); catalyst: Glycerol-3-phosphate acyltransferase 2, mitochondrial (Gpat2)
3. Transport: LPA(a-21:0/0:0) [Mitochondrial Outer Membrane] => LPA(a-21:0/0:0) [Endoplasmic Reticulum Membrane]
4. Anteisopentadecanoyl-CoA + LPA(a-21:0/0:0) => Coenzyme A + PA(a-21:0/a-15:0); catalyst: 1-acylglycerol-3-phosphate O-acyltransferase 1
5. Water + PA(a-21:0/a-15:0) => DG(a-21:0/a-15:0/0:0) + Phosphate; catalyst: Lipin 2
6. DG(a-21:0/a-15:0/0:0) + Anteisoheptadecanoyl-CoA => Coenzyme A + TG(a-21:0/a-15:0/a-17:0); catalyst: Diacylglycerol O-acyltransferase (Dgat1)

## Linked pathways
Glycolysis via Dihydroxyacetone phosphate

## Proteins
Glycerol-3-phosphate dehydrogenase [NAD(+)] (Gpd1l, D3ZAP9); Glycerol-3-phosphate acyltransferase 2, mitochondrial (Gpat2, D3ZI76); 1-acylglycerol-3-phosphate O-acyltransferase 1; Lipin 2; Diacylglycerol O-acyltransferase 1 (Dgat1, Q9ERM3)

## Metabolites
Anteisoheneicosanoyl-CoA; Anteisoheptadecanoyl-CoA; Anteisopentadecanoyl-CoA; Coenzyme A; DG(a-21:0/a-15:0/0:0); Dihydroxyacetone phosphate; Glycerol 3-phosphate; Hydrogen Ion; LPA(a-21:0/0:0); NAD; NADH; PA(a-21:0/a-15:0); Phosphate; TG(a-21:0/a-15:0/a-17:0); Water

Pathway: De Novo Triacylglycerol Biosynthesis TG(a-21:0/a-15:0/a-17:0) (SMP0106816, PW107857)